Purine metabolism in Thermosynechococcus vestitus BP-1
Subsystem of No description (dengxiao01/model_contorl), a genome-scale metabolic model of Thermosynechococcus vestitus BP-1. It holds 3 reactions and 3 genes.
The model file names no subsystems; reactions are grouped by the subsystem or pathway that their identifiers have in BiGG, VMH, KEGG or MetaCyc, so a group may be only a fragment of its pathway.

1. mnxr115623, EC 3.1.3.5
   a ribonucleoside + phosphate <=> a ribonucleoside 5'-phosphate + H2O  (generic compartment 1)
   Genes: surE;tll1786

2. mnxr190488, EC 2.7.1.25
   adenosine 5'-phosphosulfate + ATP <=> 3'-phosphoadenylyl sulfate + H(+) + ADP  (generic compartment 1)
   Genes: cysC;tlr1341

3. mnxr192576, EC 6.3.2.6
   (2S)-2-[5-amino-1-(5-phospho-beta-D-ribosyl)imidazole-4-carboxamido]succinate + 2 H(+) + ADP + phosphate <=> L-aspartate + ATP + 5-amino-1-(5-phospho-D-ribosyl)imidazole-4-carboxylate  (generic compartment 1)
   Genes: purC;tll1496

Genes: surE;tll1786, cysC;tlr1341, purC;tll1496